Pathway: Caprolactam degradation - Rhodococcus sp. B7740
KEGG pathway rhb00930
Organism: Rhodococcus sp. B7740 (Prokaryotes > Bacteria > Actinomycetota > Rhodococcus)
Projected from a reference pathway through KEGG orthologs, so not all of it need apply to this organism.
Class: Metabolism > Xenobiotics biodegradation and metabolism

Reactions:
epsilon-Caprolactone => 6-Hydroxyhexanoic acid. epsilon-Caprolactone + H2O <=> 6-Hydroxyhexanoic acid (R03751, EC 3.1.1.83). Catalysed by epsilon-lactone hydrolase: NY08_2914, NY08_5089.
Adipyl-CoA => 5-Carboxy-2-pentenoyl-CoA. Adipyl-CoA + FAD <=> 5-Carboxy-2-pentenoyl-CoA + FADH2 (R06943, EC 1.3.99.-). Catalysed by acyl-CoA dehydrogenase: NY08_2817.
5-Carboxy-2-pentenoyl-CoA => (3S)-3-Hydroxyadipyl-CoA. 5-Carboxy-2-pentenoyl-CoA + H2O <=> (3S)-3-Hydroxyadipyl-CoA (R06942, EC 4.2.1.17). Catalysed by enoyl-CoA hydratase: NY08_234, NY08_1542; 3-hydroxyacyl-CoA dehydrogenase / enoyl-CoA hydratase / 3-hydroxybutyryl-CoA epimerase: NY08_4178, NY08_2153, NY08_4016.
(3S)-3-Hydroxyadipyl-CoA => 3-Oxoadipyl-CoA. (3S)-3-Hydroxyadipyl-CoA + NAD+ <=> 3-Oxoadipyl-CoA + NADH + H+ (R06941, EC 1.1.1.157, 1.1.1.35). Catalysed by 3-hydroxyacyl-CoA dehydrogenase: NY08_2071; 3-hydroxyacyl-CoA dehydrogenase / enoyl-CoA hydratase / 3-hydroxybutyryl-CoA epimerase: NY08_4178, NY08_2153, NY08_4016.
Cyclohexane => Cyclohexanol. Cyclohexane + Oxygen + NADH + H+ <=> Cyclohexanol + NAD+ + H2O (R06945, EC 1.14.15.3). Catalysed by alkane 1-monooxygenase: NY08_3436, NY08_1675, NY08_2959.
